Peptidoglycan biosynthesis in Hoylesella saccharolytica
Subsystem of 633701.0 (lanl/friendlyNets), a genome-scale metabolic model of Hoylesella saccharolytica. It holds 7 reactions and 6 genes.
The model file names no subsystems; reactions are grouped by the subsystem or pathway that their identifiers have in BiGG, VMH, KEGG or MetaCyc, so a group may be only a fragment of its pathway.

reaction | equation | compartment | EC | gene rule | PMID
UDP-N-acetylmuramoyl-L-alanyl-D-glutamyl-L-lysine:alanyl-D-alanine | Ala-Ala + UDP-N-acetylmuramoyl-L-alanyl-gamma-D-glutamyl-L-lysine + ATP → ADP + Phosphate + H+ + UDPMurAc(oyl-L-Ala-D-gamma-Glu-L-Lys-D-Ala-D-Ala) | cytosol | 6.3.2.10 | EKY03303.1 or EKY04091.1 | -
UDPMurAc(oyl-L-Ala-D-gamma-Glu-L-Lys-D-Ala-D-Ala):undecaprenyl-phosphate phospho-N-acetylmuramoyl-pentapeptide-transferase | Undecaprenylphosphate + UDPMurAc(oyl-L-Ala-D-gamma-Glu-L-Lys-D-Ala-D-Ala) ⇌ MurAc(oyl-L-Ala-D-gamma-Glu-L-Lys-D-Ala-D-Ala)-diphospho- undecaprenol + UMP | cytosol | 2.7.8.13 | EKX96871.1 | -
UDP-N-acetylmuramoyl-L-alanyl-gamma-D-glutamyl-meso-2,6-diaminopimeloyl-D-alanyl-D-alanine:undecaprenyl-phosphate phospho-N-acetylmuramoyl-pentapeptide-transferase | UDP-N-acetylmuramoyl-L-alanyl-D-glutamyl-6-carboxy-L-lysyl-D-alanyl- D-alanine + Undecaprenylphosphate ⇌ UMP + Undecaprenyl-diphospho-N-acetylmuramoyl-L-alanyl-D-glutamyl-meso-2-6-diaminopimeloyl-D-alanyl-D-alanine | cytosol | 2.7.8.13 | EKX96871.1 | -
UDP-N-acetyl-D-glucosamine:undecaprenyl-diphospho-N-acetylmuramoyl-L-alanyl-gamma-D-glutamyl-meso-2,6-diaminopimeloyl-D-alanyl-D-alanine 4-beta-N-acetylglucosaminlytransferase | UDP-N-acetylglucosamine + Undecaprenyl-diphospho-N-acetylmuramoyl-L-alanyl-D-glutamyl-meso-2-6-diaminopimeloyl-D-alanyl-D-alanine ⇌ UDP + Undecaprenyl-diphospho-N-acetylmuramoyl--N-acetylglucosamine-L-ala-D-glu-meso-2-6-diaminopimeloyl-D-ala-D-ala | cytosol | 2.4.1.227 | EKX96867.1 | -
UDP-N-acetyl-D-glucosamine:N-acetyl-alpha-D-muramyl(oyl-L-Ala-gamma-D-Glu-L-Lys-D-Ala-D-Ala)-diphosphoundecaprenol 4-beta-N-acetylglucosaminlytransferase | UDP-N-acetylglucosamine + MurAc(oyl-L-Ala-D-gamma-Glu-L-Lys-D-Ala-D-Ala)-diphospho- undecaprenol ⇌ UDP + Undecaprenyl-diphospho-N-acetylmuramoyl-(N-acetylglucosamine)-L-alanyl-gamma-D-glutamyl-L-lysyl-D-alanyl-D-alanine | cytosol | 2.4.1.227 | EKX96867.1 | -
Undecaprenyl-diphospho-N-acetylmuramoyl-(N-acetylglucosamine)-L-alanyl-gamma-D-glutamyl-L-lysyl-D-alanyl-D-alanine:ammonia ligase (ADP-forming) | Undecaprenyl-diphospho-N-acetylmuramoyl-(N-acetylglucosamine)-L-alanyl-gamma-D-glutamyl-L-lysyl-D-alanyl-D-alanine + ATP + NH3 → Undecaprenyl-diphospho-N-acetylmuramoyl-(N-acetylglucosamine)-L-alanyl-D-isoglutaminyl-L-lysyl-D-alanyl-D-alanine + ADP + Phosphate + H+ | cytosol | 6.3.5.- | EKY02665.1 | -
Undecaprenyl-diphosphate phosphohydrolase | H2O + Bactoprenyl diphosphate → Phosphate + 2 H+ + Undecaprenylphosphate | cytosol | 3.6.1.27 | EKY02090.1 | -